AGORA2 Salmonella enterica subsp enterica serovar Montevideo str 531954: Vitamin B12 metabolism
Organism: Salmonella enterica subsp enterica serovar Montevideo str 531954
36 reactions and 30 genes.

- ATP + Cobinamide + H+ ⇌ Adenosyl cobinamide + triphosphate(5-) in the cytosol. Cobinamide adenyltransferase (EC 2.5.1.17), encoded by SEEM954_RS34840.
- Adenosyl cobinamide + ATP → Adenosyl cobinamide phosphate + ADP + H+ in the cytosol. Adenosyl cobinamide kinase (EC 2.7.1.156), encoded by SEEM954_RS37180 or (WP_000951817.1 or SEEM954_RS35740).
- Adenosyl cobinamide phosphate + GTP + H+ → Adenosine-GDP-cobinamide + Diphosphate in the cytosol. Adenosyl cobinamide phosphate guanyltransferase (EC 2.7.1.156), encoded by 745022.3.3197_35.peg.
- Adenosine-GDP-cobinamide + N1-(alpha-D-ribosyl)-5,6-dimethylbenzimidazole → Adenosylcobalamin + GMP + H+ in the cytosol. Adenosylcobalamin 5-phosphate synthase (EC 3.1.3.73), encoded by 745022.3.3196_37.peg.
- Adenosyl cobinamide + GTP → Adenosyl cobinamide phosphate + GDP + H+ in the cytosol. Adenosyl cobinamide kinase (GTP) (EC 2.7.1.156), encoded by SEEM954_RS37180 or (WP_000951817.1 or SEEM954_RS35740).
- 2 Cob(I)alamin + H+ + NAD+ ⇌ 2 Cob(II)alamin + NADH in the cytosol. NADH cobIIalamin oxidoreductase (EC 1.16.1.4), encoded by SEEM954_RS37355.
- S-Adenosyl-L-methionine + cobalt-precorrin 3 → S-Adenosyl-L-homocysteine + cobalt-precorrin 4 in the cytosol. precorrin-3B C17-methyltransferase (EC 2.1.1.131), encoded by 745022.3.3206_9.peg or 745022.3.3207_9.peg.
- S-Adenosyl-L-methionine + Precorrin 1 ⇌ S-Adenosyl-L-homocysteine + dihydrosirohydrochlorin in the cytosol. S adenosyl L methionine precorrin 1 C methyltransferase, encoded by SEEM954_RS23450.
- S-Adenosyl-L-methionine + Uroporphyrinogen III ⇌ S-Adenosyl-L-homocysteine + H+ + Precorrin 1 in the cytosol. S adenosyl L methionine uroporphyrinogen III C methyltransferase, encoded by SEEM954_RS23450.
- S-Adenosyl-L-methionine + dihydrosirohydrochlorin → S-Adenosyl-L-homocysteine + H+ + Precorrin 3 A in the cytosol. precorrin-2 C20-methyltransferase (EC 2.1.1.130), encoded by 745022.3.3203.peg.
- dihydrosirohydrochlorin + NAD+ → H+ + NADH + sirohydrochlorin in the cytosol. sirohydrochlorin dehydrogenase (NAD) (EC 1.3.1.76, 2.1.1.107), encoded by 745022.3.304_1_2.peg or 745022.3.304_1_2.peg.
- Co2+ + sirohydrochlorin → cobalt-precorrin 2 + H+ in the cytosol. sirohydrochlorin cobaltochelatase, irreversible (EC 4.99.1.3), encoded by 745022.3.3204_3.peg.
- Fe2+ + sirohydrochlorin → 3 H+ + Siroheme in the cytosol. sirohydrochlorin ferrochelatase (EC 2.1.1.107, 1.3.1.76, 4.99.1.4), encoded by SEEM954_RS37215 or SEEM954_RS23450.
- S-Adenosyl-L-methionine + cobalt-precorrin 4 → S-Adenosyl-L-homocysteine + cobalt-precorrin 5 + H+ in the cytosol. precorrin-4 C11-methyltransferase (EC 2.1.1.133), no gene assigned.
- S-Adenosyl-L-methionine + cobalt-precorrin 5 + H2O → Acetaldehyde + S-Adenosyl-L-homocysteine + cobalt-precorrin 6 + H+ in the cytosol. precorrin-5 C1-methyltransferase (EC 2.1.1.-), no gene assigned.
- cobalt-precorrin 6 + H+ + NADPH → cobalt-dihydro-precorrin 6 + NADP+ in the cytosol. precorrin-6A reductase (EC 1.3.1.54), encoded by 745022.3.3205_15.peg.
- 2 S-Adenosyl-L-methionine + cobalt-dihydro-precorrin 6 → 2 S-Adenosyl-L-homocysteine + CO2 + cobalt-precorrin 8 + H+ in the cytosol. precorrin-6Y C5,15-methyltransferase (decarboxylating) (EC 2.1.1.132), encoded by 745022.3.3210_21.peg.
- cobalt-precorrin 8 ⇌ Cobyrinate in the cytosol. precorrin-8X methylmutase (EC 5.4.1.2), encoded by 745022.3.3212_24.peg.
- 2 ATP + Cobyrinate + 2 L-glutamine + H2O → 2 ADP + Cob(II)yrinate a,c diamide + 2 L-glutamate + H+ + Diphosphate in the cytosol. Cob(II)yrinate a,c-diamide synthase (glutamine-hydrolysing) (EC 6.3.1.-), encoded by 745022.3.3214_27.peg.
- 2 Cob(II)yrinate a,c diamide + NADH → 2 Cob(I)yrinate a,c diamide + H+ + NAD+ in the cytosol. cob(II)yrinic acid a,c-diamide reductase (EC 1.16.8.1), no gene assigned.
- ATP + Cob(I)yrinate a,c diamide + H+ → Adenosyl cobyrinate diamide + triphosphate(5-) in the cytosol. cob(I)yrinic acid a,c-diamide adenosyltransferase (EC 2.5.1.17), encoded by 745022.3.2699_29.peg or 745022.3.3228_31.peg.
- Adenosyl cobyrinate diamide + 4 ATP + 4 L-glutamine + 4 H2O → adenosyl-cobyric acid + 4 ADP + 4 L-glutamate + 4 H+ + 4 phosphate in the cytosol. adenosylcobyric acid synthase (glutamine-hydrolysing) (EC 6.3.5.10), encoded by 745022.3.3198.peg.
- adenosyl-cobyric acid + 1-Aminopropan-2-ol + ATP → Adenosyl cobinamide + ADP + H+ + phosphate in the cytosol. adenosylcobinamide-phosphate synthase (EC 6.3.1.10), encoded by 745022.3.2143.peg or 745022.3.3197_35.peg.
- adenosyl-cobyric acid + D-1-Aminopropan-2-ol O-phosphate + ATP → Adenosyl cobinamide phosphate + ADP + H+ + phosphate in the cytosol. adenosylcobinamide-phosphate synthase (EC 6.3.1.10), encoded by 745022.3.3213_33.peg.
- S-Adenosyl-L-methionine + Cobalt-precorrin-5b → S-Adenosyl-L-homocysteine + cobalt-precorrin 6 in the cytosol. Precorrin-5 C1-methyltransferase, step 2, encoded by 745022.3.3211_13.peg.
- 2 S-Adenosyl-L-methionine + Coproporphyrinogen III → 2 CO2 + 2 5-Deoxyadenosine + 2 L-methionine + Protoporphyrinogen IX in the cytosol. Oxygen Independent coproporphyrinogen-III oxidase (EC 1.3.99.22), encoded by SEEM954_RS25825.
- 3 Fumarate + Protoporphyrinogen IX → Protoporphyrin + 3 Succinate in the cytosol. protoporphyrinogen oxidase (anaerobic) (EC 1.3.3.4), encoded by SEEM954_RS25745.
- ATP + L-threonine → ADP + H+ + L-Threonine O-3-phosphate in the cytosol. L threonine kinase (EC 2.7.1.177), no gene assigned.
- H+ + L-Threonine O-3-phosphate → D-1-Aminopropan-2-ol O-phosphate + CO2 in the cytosol. threonine-phosphate decarboxylase (EC 4.1.1.81), encoded by 745022.3.1699.peg.
- S-Adenosyl-L-methionine + Precorrin 3B → S-Adenosyl-L-homocysteine + 3 H+ + Precorrin 4 in the cytosol. precorrin-3B C17-methyltransferase (EC 2.1.1.131), encoded by 745022.3.3206_9.peg or 745022.3.3207_9.peg.
- S-Adenosyl-L-methionine + Precorrin 4 → S-Adenosyl-L-homocysteine + H+ + Precorrin 5 in the cytosol. precorrin-4 C11-methyltransferase (EC 2.1.1.133), encoded by 745022.3.3208.peg.
- H+ + NADPH + Precorrin 6A → NADP+ + Precorrin 6B in the cytosol. precorrin-6A reductase (EC 1.3.1.54), encoded by 745022.3.3205_15.peg.
- 2 S-Adenosyl-L-methionine + Precorrin 6B → 2 S-Adenosyl-L-homocysteine + CO2 + 2 H+ + Precorrin 8 in the cytosol. precorrin-6Y C5,15-methyltransferase (decarboxylating) (EC 2.1.1.132), encoded by 745022.3.3209_17.peg.
- H+ + Precorrin 8 → Hydrogenobyrinate in the cytosol. precorrin-8X methylmutase (EC 5.4.1.2), encoded by 745022.3.3212_24.peg.
- 2 ATP + 2 L-glutamine + H2O + Hydrogenobyrinate → 2 ADP + 2 L-glutamate + H+ + Hydrogenobyrinate a,c diamide + Diphosphate in the cytosol. Hydrogenobyrinate  <=> Hydrogenobyrinate a,c diamide (EC 6.3.5.9, 6.3.5.11), encoded by 745022.3.3214_27.peg.
- N1-(5-Phospho-alpha-D-ribosyl)-5,6-dimethylbenzimidazole + H2O → phosphate + N1-(alpha-D-ribosyl)-5,6-dimethylbenzimidazole in the cytosol. alpha-ribazole 5-phosphate phosphatase (EC 3.1.3.-), encoded by SEEM954_RS30120.